GCF_964252455.1 (pascalaldo/bigg_models_data): Glycine and Serine Metabolism
Organism: an organism or community that the file does not name
9 reactions and 16 genes.
The model file names no subsystems; reactions are grouped by the subsystem or pathway that their identifiers have in BiGG, VMH, KEGG or MetaCyc, so a group may be only a fragment of its pathway.

reaction | equation | compartment | EC | gene rule | PMID
D-serine dehydrogenase | NADP+ + D-Serine ⇌ 2-Aminomalonate semialdehyde + H+ + NADPH | cytosol | - | CLOINNGCF_964252455_09315 | -
L-serine dehydrogenase | NADP+ + L-Serine ⇌ 2-Aminomalonate semialdehyde + H+ + NADPH | cytosol | 1.1.1.276 | CLOINNGCF_964252455_09315 | -
Glycerate kinase | ATP + (R)-Glycerate → D-Glycerate 2-phosphate + ADP + H+ | cytosol | 2.7.1.165, 2.7.1.31 | CLOINNGCF_964252455_17220 | -
Homoserine dehydrogenase  NADH   irreversible | L-Aspartate 4-semialdehyde + H+ + NADH → L-Homoserine + NAD+ | cytosol | 1.1.1.3 | CLOINNGCF_964252455_15655 | -
Phosphoglycerate dehydrogenase | 3-Phospho-D-glycerate + NAD+ → 3-Phosphohydroxypyruvate + H+ + NADH | cytosol | 1.1.1.95 | CLOINNGCF_964252455_03995 or CLOINNGCF_964252455_08820 or CLOINNGCF_964252455_10125 or CLOINNGCF_964252455_11300 or CLOINNGCF_964252455_13565 or CLOINNGCF_964252455_15035 or CLOINNGCF_964252455_20535 | -
Phosphoserine transaminase | 3-Phosphohydroxypyruvate + L-Glutamate → 2-Oxoglutarate + O-Phospho-L-serine | cytosol | 2.6.1.52 | CLOINNGCF_964252455_03990 | -
Phosphoserine phosphatase (L-serine) | H2O + O-Phospho-L-serine → Phosphate + L-Serine | cytosol | 3.1.3.3 | CLOINNGCF_964252455_20180 | -
Glycine hydroxymethyltransferase, reversible | L-Serine + 5,6,7,8-Tetrahydrofolate ⇌ Glycine + H2O + 5,10-Methylenetetrahydrofolate | cytosol | 2.1.2.1 | CLOINNGCF_964252455_11095 | -
L-serine deaminase | L-Serine → Ammonium + Pyruvate | cytosol | 4.3.1.15, 4.3.1.17, 4.3.1.19 | CLOINNGCF_964252455_07260 or CLOINNGCF_964252455_11900 or CLOINNGCF_964252455_12975 | -